Cysteine and methionine metabolism - Halomonas sp. XH26
KEGG pathway haxh00270
Organism: Halomonas sp. XH26 (Prokaryotes > Bacteria > other Gammaproteobacteria > Halomonas)
Genes are placed on KEGG's reference pathway by orthology. The organism may not use every step.
Only part of this genome's gene assignments is listed here.
Class: Metabolism > Amino acid metabolism

## Methionine salvage pathway (module M00034, partly present)
(1) L-Methionine => S-Adenosyl-L-methionine. Reaction R00177.
(2) S-Adenosyl-L-methionine => S-Adenosylmethioninamine. S-Adenosyl-L-methionine + H+ <=> S-Adenosylmethioninamine + CO2 (R00178, EC 4.1.1.50). Catalysed by S-adenosylmethionine decarboxylase: speD (J4377_13980).
(3) S-Adenosylmethioninamine => 5'-Methylthioadenosine. S-Adenosylmethioninamine + Putrescine <=> 5'-Methylthioadenosine + Spermidine (R01920, EC 2.5.1.16). Catalysed by spermidine synthase: speE (J4377_17780).
(4) 5'-Methylthioadenosine => 5-Methylthio-D-ribose. 5'-Methylthioadenosine + H2O <=> Adenine + 5-Methylthio-D-ribose (R01401, EC 3.2.2.9). Catalysed by adenosylhomocysteine nucleosidase: mtnN (J4377_09265).
(5) 5-Methylthio-D-ribose => S-Methyl-5-thio-D-ribose 1-phosphate. ATP + 5-Methylthio-D-ribose <=> ADP + S-Methyl-5-thio-D-ribose 1-phosphate (R04143, EC 2.7.1.100). Catalysed by 5-methylthioribose kinase: mtnK (J4377_15810).
  Alternative to steps 4-5: 5'-Methylthioadenosine => S-Methyl-5-thio-D-ribose 1-phosphate. 5'-Methylthioadenosine + Orthophosphate <=> Adenine + S-Methyl-5-thio-D-ribose 1-phosphate (R01402, EC 2.4.2.28). Catalysed by purine-nucleoside/S-methyl-5'-thioadenosine phosphorylase / adenosine deaminase: pgeF (J4377_15480).
(6) S-Methyl-5-thio-D-ribose 1-phosphate <=> S-Methyl-5-thio-D-ribulose 1-phosphate (R04420, EC 5.3.1.23). Catalysed by methylthioribose-1-phosphate isomerase: mtnA (J4377_15790).
(7) S-Methyl-5-thio-D-ribulose 1-phosphate => 2,3-Diketo-5-methylthiopentyl-1-phosphate. S-Methyl-5-thio-D-ribulose 1-phosphate <=> 2,3-Diketo-5-methylthiopentyl-1-phosphate + H2O (R07392, EC 4.2.1.109). Catalysed by methylthioribulose-1-phosphate dehydratase: mtnB (J4377_15795).
(8) 2,3-Diketo-5-methylthiopentyl-1-phosphate => 2-Hydroxy-3-keto-5-methylthiopentenyl-1-phosphate. Reaction R07393.
(9) 2-Hydroxy-3-keto-5-methylthiopentenyl-1-phosphate => 1,2-Dihydroxy-5-(methylthio)pent-1-en-3-one. Reaction R07394.
  Alternative to steps 8-9: 2,3-Diketo-5-methylthiopentyl-1-phosphate => 1,2-Dihydroxy-5-(methylthio)pent-1-en-3-one. 2,3-Diketo-5-methylthiopentyl-1-phosphate + H2O <=> 1,2-Dihydroxy-5-(methylthio)pent-1-en-3-one + Orthophosphate (R07395, EC 3.1.3.77). Catalysed by enolase-phosphatase E1: mtnC (J4377_15800).
(10) 1,2-Dihydroxy-5-(methylthio)pent-1-en-3-one => 4-Methylthio-2-oxobutanoic acid. Reaction R07364.
(11) 4-Methylthio-2-oxobutanoic acid => L-Methionine. Reaction R07396 or R12507.

## Further reactions
  4-Phospho-L-aspartate => L-Aspartate 4-semialdehyde. L-Aspartate 4-semialdehyde + Orthophosphate + NADP+ <=> 4-Phospho-L-aspartate + NADPH + H+ (R02291, EC 1.2.1.11). Catalysed by aspartate-semialdehyde dehydrogenase: asd (J4377_07785).
  L-Homoserine <=> O-Succinyl-L-homoserine. Succinyl-CoA + L-Homoserine <=> CoA + O-Succinyl-L-homoserine (R01777, EC 2.3.1.46). Catalysed by homoserine O-acetyltransferase/O-succinyltransferase: J4377_01925, J4377_03520.
  L-Homocysteine => L-Methionine. 5-Methyltetrahydrofolate + L-Homocysteine <=> Tetrahydrofolate + L-Methionine (R00946, EC 2.1.1.13). Catalysed by 5-methyltetrahydrofolate--homocysteine methyltransferase: metH (J4377_08970).
  L-Homocysteine => L-Methionine. 5-Methyltetrahydropteroyltri-L-glutamate + L-Homocysteine <=> Tetrahydropteroyltri-L-glutamate + L-Methionine (R04405, EC 2.1.1.14). Catalysed by 5-methyltetrahydropteroyltriglutamate--homocysteine methyltransferase: metE (J4377_14960).
  S-Adenosyl-L-homocysteine => S-Ribosyl-L-homocysteine. S-Adenosyl-L-homocysteine + H2O <=> S-Ribosyl-L-homocysteine + Adenine (R00194, EC 3.2.2.9). Catalysed by adenosylhomocysteine nucleosidase: mtnN.
  L-Serine <=> O-Acetyl-L-serine. L-Serine + Acetyl-CoA <=> O-Acetyl-L-serine + CoA (R00586, EC 2.3.1.30). Catalysed by serine O-acetyltransferase: cysE (J4377_03310).
  L-Homoserine => O-Acetyl-L-homoserine. Acetyl-CoA + L-Homoserine <=> CoA + O-Acetyl-L-homoserine (R01776, EC 2.3.1.31). Catalysed by homoserine O-acetyltransferase/O-succinyltransferase: J4377_01925, J4377_03520.
  2-Oxobutanoate <=> (S)-2-Aminobutanoate. (S)-2-Aminobutanoate + 2-Oxoglutarate <=> 2-Oxobutanoate + L-Glutamate (R10991, EC 2.6.1.42). Catalysed by branched-chain amino acid aminotransferase: J4377_02970, J4377_03415.
  Mercaptopyruvate => Pyruvate. Mercaptopyruvate + Thioredoxin <=> Hydrogen sulfide + Pyruvate + Thioredoxin disulfide (R03105, EC 2.8.1.2). Catalysed by thiosulfate/3-mercaptopyruvate sulfurtransferase: J4377_11175.
  L-Cysteine <=> D-Cysteine (R00903, EC 5.1.1.10). Catalysed by amino-acid racemase: alr (J4377_11445).
  O-Phospho-L-serine <=> 3-Phosphonooxypyruvate. O-Phospho-L-serine + 2-Oxoglutarate <=> 3-Phosphonooxypyruvate + L-Glutamate (R04173, EC 2.6.1.52). Catalysed by phosphoserine aminotransferase: serC (J4377_09475).
  3-Phosphonooxypyruvate <=> 3-Phospho-D-glycerate. 3-Phospho-D-glycerate + NAD+ <=> 3-Phosphonooxypyruvate + NADH + H+ (R01513, EC 1.1.1.95). Catalysed by D-3-phosphoglycerate dehydrogenase / 2-oxoglutarate reductase: serA (J4377_17725).
  O-Acetyl-L-serine => S-Sulfo-L-cysteine. O-Acetyl-L-serine + Thiosulfate <=> S-Sulfo-L-cysteine + Acetate (R03132, EC 2.5.1.144). Catalysed by S-sulfo-L-cysteine synthase (O-acetyl-L-serine-dependent): cysM (J4377_10370).
